A KEGG organism pathway
Organism: Pseudomonas zeae (Prokaryotes > Bacteria > other Gammaproteobacteria > Pseudomonas)
Projected from a reference pathway through KEGG orthologs, so not all of it need apply to this organism.

## Reaction sequence 1
(1) Sulfate => Adenylyl sulfate. ATP + Sulfate <=> Diphosphate + Adenylyl sulfate (R00529, EC 2.7.7.4). Catalysed by bifunctional enzyme CysN/CysC: cysN (HU754_005845); sulfate adenylyltransferase subunit 2: cysD (HU754_005840).
(2) Adenylyl sulfate => 3'-Phosphoadenylyl sulfate. ATP + Adenylyl sulfate <=> ADP + 3'-Phosphoadenylyl sulfate (R00509, EC 2.7.1.25). Catalysed by adenylylsulfate kinase: cysC (HU754_001820); bifunctional enzyme CysN/CysC: cysN.
(3) 3'-Phosphoadenylyl sulfate => Sulfite. Thioredoxin + 3'-Phosphoadenylyl sulfate <=> Thioredoxin disulfide + Sulfite + Adenosine 3',5'-bisphosphate (R02021, EC 1.8.4.8). Catalysed by phosphoadenosine phosphosulfate reductase: HU754_010370.
(4) Sulfite => Hydrogen sulfide. Hydrogen sulfide + 3 NADP+ + 3 H2O <=> Sulfite + 3 NADPH + 3 H+ (R00858, EC 1.8.1.2). Catalysed by sulfite reductase (NADPH) flavoprotein alpha-component: HU754_005440; sulfite reductase (NADPH) hemoprotein beta-component: HU754_013080, HU754_016060.

## Further reactions
  Hydrogen sulfide => L-Cysteine. O-Acetyl-L-serine + Hydrogen sulfide <=> L-Cysteine + Acetate (R00897, EC 2.5.1.47). Catalysed by cysteine synthase: HU754_007695.

Name of this pathway: Sulfur cycle - Pseudomonas zeae
KEGG pathway pze01320
Class: Pathway map

Sulfur is one of the six most common chemical elements CHNOPS that constitute living organisms. This map shows a biogeochemical cycle of sulfur compounds and how different microorganisms are responsible for chemical transformations under different environments including atmospheric, hydrospheric and lithospheric environments. Details of chemical reactions and responsible enzymes are shown in map00920 for Sulfur metabolism. Here chemical transformations are represented by KEGG modules, including sulfur reduction from elemental sulfur to hydrogen sulfide by sulfur-reducing bacteria and archaea, sulfide oxidation from hydrogen sulfide to elemental sulfur by sulfur-oxidizing phototrophs, sulfur oxidataion from thiosulfate to sulfate by sulfur-oxidizing chemotrophs, dissimilatory sulfate reduction by sulfate-reducing bacteria and archaea, and assimilatory sulfate reduction by both prokaryotes and eukaryotes excluding animals.

## Modules complete in this genome
  Cysteine biosynthesis, serine => cysteine (M00021)
  Assimilatory sulfate reduction, sulfate => H2S (M00176)
